# Cationic antimicrobial peptide (CAMP) resistance - Cobetia sp. D5
KEGG pathway cobd01503
Organism: Cobetia sp. D5 (Prokaryotes > Bacteria > other Gammaproteobacteria > Cobetia)
Projected from a reference pathway through KEGG orthologs, so not all of it need apply to this organism.
Only part of this genome's gene assignments is listed here.
Class: Human Diseases > Drug resistance: antimicrobial

Interactions and regulation (reference wiring, genes placed by orthology)
  lpxA activates KDO2-lipid A.

Genes
  lpxA (U0O11_15720): UDP-N-acetylglucosamine acyltransferase [K00677; EC 2.3.1.129]
  U0O11_04745: efflux RND transporter periplasmic adaptor subunit [K03585]
